De Novo Triacylglycerol Biosynthesis TG(21:0/i-14:0/a-21:0) (SMP0035736, PW036638)

Organism: Homo sapiens
Category: Metabolic

Reactions
1. NADH + Dihydroxyacetone phosphate + Hydrogen Ion => NAD + Glycerol 3-phosphate; catalysed by Glycerol-3-phosphate dehydrogenase [NAD(+)], cytoplasmic (GPD1)
2. Heneicosanoyl-CoA + Glycerol 3-phosphate => Coenzyme A + LPA(21:0/0:0); catalysed by Glycerol-3-phosphate acyltransferase 1, mitochondrial (GPAM)
3. LPA(21:0/0:0) + Isotetradecanoyl-CoA => Coenzyme A + PA(21:0/i-14:0); catalysed by 1-acyl-sn-glycerol-3-phosphate acyltransferase alpha (AGPAT1)
4. Water + PA(21:0/i-14:0) => DG(21:0/i-14:0/0:0) + Phosphate; catalysed by Phosphatidate phosphatase LPIN1 (LPIN1)
5. Anteisoheneicosanoyl-CoA + DG(21:0/i-14:0/0:0) => Coenzyme A + TG(21:0/i-14:0/a-21:0); catalysed by Diacylglycerol O-acyltransferase 1 (DGAT1)

Linked pathways
Glycolysis via Dihydroxyacetone phosphate

Proteins
Glycerol-3-phosphate acyltransferase 1, mitochondrial (GPAM, Q9HCL2); Glycerol-3-phosphate dehydrogenase [NAD(+)], cytoplasmic (GPD1, P21695); 1-acyl-sn-glycerol-3-phosphate acyltransferase alpha (AGPAT1, Q99943); Diacylglycerol O-acyltransferase 1 (DGAT1, O75907); Phosphatidate phosphatase LPIN1 (LPIN1, Q14693)

Metabolites
Anteisoheneicosanoyl-CoA; Coenzyme A; DG(21:0/i-14:0/0:0); Dihydroxyacetone phosphate; Glycerol 3-phosphate; Heneicosanoyl-CoA; Hydrogen Ion; Isotetradecanoyl-CoA; LPA(21:0/0:0); NAD; NADH; PA(21:0/i-14:0); Phosphate; TG(21:0/i-14:0/a-21:0); Water

Description
A triglyceride (TG, triacylglycerol, TAG, or triacylglyceride) is an ester derived from glycerol and three fatty acids. Triglycerides are the main constituents of body fat in humans and other animals, as well as vegetable fat. They are also present in the blood to enable the bidirectional transference of adipose fat and blood glucose from the liver, and are a major component of human skin oils. (Wikipedia) De novo biosynthesis of triglycerides is also known as the phosphatidic acid pathway, and it is mainly associated with the liver and adipose tissue. All membrane-localized enzymes are coloured dark green in the image. First, dihydroxyacetone phosphate (or glycerone phosphate) from glycolysis is used by the cytosolic enzyme glycerol-3-phosphate dehydrogenase [NAD(+)] to synthesize sn-glycerol 3-phosphate. Second, the mitochondrial outer membrane enzyme glycerol-3-phosphate acyltransferase esterifies an acyl-group to the sn-1 position of sn-glycerol 3-phosphate to form 1-acyl-sn-glycerol 3-phosphate (lysophosphatidic acid or LPA). The next three steps are localized to the endoplasmic reticulum membrane. The enzyme 1-acyl-sn-glycerol-3-phosphate acyltransferase converts LPA into phosphatidic acid (1,2-diacyl-sn-glycerol 3-phosphate) by esterifying an acyl-group to the sn-2 position of the glycerol backbone. Next, magnesium-dependent phosphatidate phosphatase catalyzes the conversion of phosphatidic acid into diacylglycerol. Last, the enzyme diacylglycerol O-acyltransferase synthesizes triacylglycerol from diacylglycerol and a fatty acyl-CoA.

References
PMID 18238778, PMID 21873652, PMID 16214399, PMID 8944226, PMID 24549054, PMID 7772607, PMID 14702039, PMID 17974005